One subsystem of AGORA2 Streptococcus pneumoniae SP9 BS68, a genome-scale metabolic model of Streptococcus pneumoniae SP9 BS68, version 2.01: 22 reactions and 12 genes.

1. dihydroxy-acid dehydratase (2,3-dihydroxy-3-methylbutanoate), EC 4.2.1.9
   (R)-2,3-Dihydroxy-3-methylbutanoate => 3-methyl-2-oxobutanoate + H2O  (cytosol)
   Genes: 406558.6.92.peg

2. 3-methyl-2-oxobutanoate synthase, EC 2.3.3.13, 4.1.3.12
   3-Carboxy-3-hydroxy-4-methylpentanoate + CoA + H+ <=> 3-methyl-2-oxobutanoate + Acetyl-CoA + H2O  (cytosol)
   Genes: 406558.6.2237.peg

3. Valine Transaminase, EC 2.6.1.42, 2.6.1.6
   2-Oxoglutarate + L-valine <=> 3-methyl-2-oxobutanoate + L-glutamate  (cytosol)
   Genes: 406558.6.1362_18.peg

4. Isoleucine Transaminase, EC 2.6.1.42
   2-Oxoglutarate + L-isoleucine <=> 3-methyl-2-oxopentanoate + L-glutamate  (cytosol)
   Genes: 406558.6.1362_18.peg

5. 2-oxoisovalerate dehydrogenase (acylating; 3-methyl-2-oxopentanoate), EC 1.2.1.25
   3-methyl-2-oxopentanoate + CoA + NAD+ => 2-methylbutanoyl-CoA(4-) + CO2 + NADH  (cytosol)

6. Leucine Transaminase, EC 2.6.1.42, 2.6.1.6, 2.6.1.67
   2-Oxoglutarate + L-leucine <=> 4-methyl-2-oxopentanoate + L-glutamate  (cytosol)
   Genes: 406558.6.1362_18.peg

7. 2-oxoisovalerate dehydrogenase (acylating; 4-methyl-2-oxopentaoate), EC 1.2.1.25
   4-methyl-2-oxopentanoate + CoA + NAD+ <=> CO2 + Isovaleryl-CoA + NADH  (cytosol)

8. (2R,3S)-3-methylmalate:NAD+ oxidoreductase
   D-erythro-3-Methylmalate + NAD+ => 2-Oxobutanoate + CO2 + NADH  (cytosol)
   Genes: 406558.6.2238.peg or 406558.6.2239.peg

9. (S)-2-Aceto-2-hydroxybutanoate pyruvate-lyase (carboxylating), EC 2.2.1.6
   2-Oxobutanoate + Hydroxy ethyl Thiamin diphosphate <=> (S)-2-Aceto-2-hydroxybutanoate + Thiamine diphosphate  (cytosol)
   Genes: 406558.6.1598_6.peg or 406558.6.1599_7.peg

10. (S)-2-Aceto-2-hydroxybutanoate isomerase, EC 1.1.1.86, 5.4.99.3
   (S)-2-Aceto-2-hydroxybutanoate <=> (R)-3-Hydroxy-3-methyl-2-oxopentanoate  (cytosol)
   Genes: CGSSP9BS68_RS20435

11. (R)-2,3-Dihydroxy-3-methylpentanoate:NADP+ oxidoreductase, EC 1.1.1.86
   (R)-2,3-Dihydroxy-3-methylpentanoate + NADP+ <=> (R)-3-Hydroxy-3-methyl-2-oxopentanoate + H+ + NADPH  (cytosol)
   Genes: CGSSP9BS68_RS20435

12. ketol-acid reductoisomerase (2-Acetolactate), EC 1.1.1.86
   (S)-2-Aceto-2-hydroxybutanoate + H+ + NADPH <=> (R)-2,3-Dihydroxy-3-methylpentanoate + NADP+  (cytosol)
   Genes: 406558.6.1600.peg

13. Dihydroxy-acid dehydratase (2,3-dihydroxy-3-methylpentanoate), EC 4.2.1.9
   (R)-2,3-Dihydroxy-3-methylpentanoate => 3-methyl-2-oxopentanoate + H2O  (cytosol)
   Genes: 406558.6.92.peg

14. pyruvatethiamin diphosphate acetaldehydetransferase, EC 2.2.1.6
   H+ + Pyruvate + Thiamine diphosphate => CO2 + Hydroxy ethyl Thiamin diphosphate  (cytosol)
   Genes: CGSSP9BS68_RS20425 and CGSSP9BS68_RS20430

15. 2-Acetolactate pyruvate-lyase (carboxylating), EC 2.2.1.6
   (S)-2-Acetolactate + Thiamine diphosphate <=> Hydroxy ethyl Thiamin diphosphate + Pyruvate  (cytosol)
   Genes: 406558.6.1598_6.peg or 406558.6.1599_7.peg

16. 3-isopropylmalate dehydrogenase (EC 1.1.1.85)
   3-Carboxy-2-hydroxy-4-methylpentanoate + NAD+ <=> 3-Carboxy-4-methyl-2-oxopentanoate + H+ + NADH  (cytosol)
   Genes: 406558.6.2238.peg or 406558.6.2239.peg

17. 2-Oxo-4-methyl-3-carboxypentanoate decarboxylation, EC 1.1.1.85
   3-Carboxy-4-methyl-2-oxopentanoate + H+ => 4-methyl-2-oxopentanoate + CO2  (cytosol)

18. 3-isopropylmalate dehydratase, EC 4.2.1.33
   3-Carboxy-2-hydroxy-4-methylpentanoate <=> 2-Isopropylmaleate + H2O  (cytosol)
   Genes: 406558.6.2241_16.peg

19. 2-isopropylmalate hydratase, EC 4.2.1.33
   2-Isopropylmaleate + H2O <=> 3-Carboxy-3-hydroxy-4-methylpentanoate  (cytosol)
   Genes: 406558.6.2241_16.peg

20. ketol-acid reductoisomerase (2,3-dihydroxy-3-methylbutanoate), EC 1.1.1.86
   (R)-2,3-Dihydroxy-3-methylbutanoate + NADP+ <=> (S)-2-Acetolactate + H+ + NADPH  (cytosol)
   Genes: 406558.6.1600.peg

21. (S)-2-Acetolactate isomerase, EC 5.4.99.3, 1.1.1.86
   (S)-2-Acetolactate <=> 2-Oxo-3-hydroxyisovalerate  (cytosol)
   Genes: 406558.6.1600.peg

22. ketol-acid reductoisomerase (2,3-dihydroxy-3-methylbutanoate), EC 1.1.1.86
   (R)-2,3-Dihydroxy-3-methylbutanoate + NADP+ <=> 2-Oxo-3-hydroxyisovalerate + H+ + NADPH  (cytosol)
   Genes: 406558.6.1600.peg

Subsystem: Valine, leucine, and isoleucine metabolism